Path2Models BMID000000142625: Lysine biosynthesis
Organism: Staphylococcus aureus (strain TW20 / 0582)
14 reactions and 15 genes.
The model assigns no subsystems; reactions are grouped by the KEGG pathway of their KEGG reaction, so a group may be only a fragment of its pathway. Arrows are two-way because the pipeline did not curate directions.

1. ATP:L-aspartate 4-phosphotransferase (MNXR861_i), EC 2.7.2.4
   ATP + L-aspartate(1-) <=> 4-phosphonato-L-aspartic acid(2-) + ADP  (intracellular)
   Genes: SATW20_13290 or SATW20_13920

2. L-Aspartate-4-semialdehyde:NADP+ oxidoreductase (phosphorylating) (MNXR832_i), EC 1.2.1.11
   H(+) + 4-phosphonato-L-aspartic acid(2-) + NADPH <=> L-aspartate 4-semialdehyde + NADP(+) + phosphate  (intracellular)
   Genes: SATW20_13930

3. L-Homoserine:NAD+ oxidoreductase (MNXR3044_i), EC 1.1.1.3
   H(+) + NADH(2-) + L-aspartate 4-semialdehyde <=> L-homoserine zwitterion + NAD(+)  (intracellular)
   Genes: SATW20_13300

4. L-homoserine:NADP+ oxidoreductase (MNXR3045_i), EC 1.1.1.3
   H(+) + L-aspartate 4-semialdehyde + NADPH <=> L-homoserine zwitterion + NADP(+)  (intracellular)
   Genes: SATW20_13300

5. 2,3,4,5-Tetrahydrodipicolinate:NADP+ oxidoreductase (MNXR1556_i), EC 1.3.1.26
   H(+) + NADPH + (S)-2,3-dihydrodipicolinate <=> (S)-2,3,4,5-tetrahydrodipicolinate(2-) + NADP(+)  (intracellular)
   Genes: SATW20_13950

6. LysW-gamma-L-alpha-aminoadipate 6-semialdehyde:NADP+ 6-oxidoreductase (phosphorylating) (MNXR19007_i), EC 1.2.1.-
   H(+) + LysW-gamma-L-alpha-aminoadipyl 6-phosphate + NADPH <=> 2 H(+) + LysW-gamma-L-alpha-aminoadipate 6-semialdehyde + NADP(+) + phosphate  (intracellular)
   Genes: SATW20_10540

7. 2,3,4,5-Tetrahydrodipicolinate:NAD+ oxidoreductase (MNXR15595_i), EC 1.3.1.26
   H(+) + NADH(2-) + (S)-2,3-dihydrodipicolinate <=> (S)-2,3,4,5-tetrahydrodipicolinate(2-) + NAD(+)  (intracellular)
   Genes: SATW20_13950

8. Acetyl-CoA:L-2,3,4,5-tetrahydrodipicolinate N2-acetyltransferase (MNXR7835_i), EC 2.3.1.89
   H2O + acetyl-CoA(4-) + (S)-2,3,4,5-tetrahydrodipicolinate(2-) <=> CoA + (S)-2-acetamido-6-oxopimelate(2-)  (intracellular)
   Genes: SATW20_13960

9. R04467 (MNXR36038_i), EC 2.6.1.-
   (S)-2-acetamido-6-oxopimelate(2-) + L-glutamate <=> N-acetyl-LL-2,6-diaminopimelate(1-) + 2-oxoglutarate  (intracellular)
   Genes: SATW20_10460

10. L-aspartate-4-semialdehyde hydro-lyase [adding pyruvate and cyclizing; (2S,4S)-4-hydroxy-2,3,4,5-tetrahydrodipicolinate-forming] (MNXR61396_i), EC 4.3.3.-, 4.3.3.7
   pyruvate + L-aspartate 4-semialdehyde <=> H(+) + H2O + (4S)-4-hydroxy-2,3,4,5-tetrahydro-(2S)-dipicolinate  (intracellular)
   Genes: SATW20_13940

11. UDP-N-acetylmuramoyl-L-alanyl-D-glutamyl-meso-2,6-diaminoheptanedioate:D-alanyl-D-alanine ligase(ADP-forming) (MNXR5251_i), EC 6.3.2.10, 6.3.2.15
   H(+) + UDP-N-acetylmuramoyl-L-alanyl-D-glutamyl-6-carboxy-L-lysyl-D-alanyl-D-alanine + ADP + phosphate <=> UDP-N-acetylmuramoyl-L-alanyl-D-gamma-glutamyl-meso-2,6-diaminoheptanedioate(4-) + ATP + D-alanyl-D-alanine  (intracellular)
   Genes: SATW20_22210

12. N-Succinyl-LL-2,6-diaminoheptanedioate amidohydrolase (MNXR4792_i), EC 3.5.1.18
   succinate(2-) + (2S,6S)-2,6-diaminopimelic acid dizwitterion <=> N-(3-carboxylatopropionyl)-LL-2,6-diaminopimelate(2-) + H2O  (intracellular)
   Genes: SATW20_17410 or SATW20_20030

13. meso-2,6-diaminoheptanedioate carboxy-lyase (L-lysine-forming) (MNXR1430_i), EC 4.1.1.20
   H(+) + meso-2,6-diaminopimelic acid dizwitterion <=> CO(2) + L-lysinium(1+)  (intracellular)
   Genes: SATW20_01350 or SATW20_13990

14. 2-Hydroxybutane-1,2,4-tricarboxylate hydro-lyase (MNXR3441_i), EC 4.2.1.114, 4.2.1.36, 4.2.1.79
   H2O + but-1-ene-1,2,4-tricarboxylate <=> (2R)-homocitrate  (intracellular)
   Genes: SATW20_13510

Genes: SATW20_13290, SATW20_13920, SATW20_13930, SATW20_13300, SATW20_22210, SATW20_13940, SATW20_13950, SATW20_13960, SATW20_10460, SATW20_17410, SATW20_20030, SATW20_01350, SATW20_13990, SATW20_13510, SATW20_10540